Galactose metabolism in [Eubacterium] sp. CAG:786 (metagenomic species pangenome msp_0427)
Subsystem of Gut microbiome atlas model msp_0427, a genome-scale metabolic model of [Eubacterium] sp. CAG:786 (metagenomic species pangenome msp_0427). It holds 20 reactions.
The model file names no subsystems; reactions are grouped by the subsystem or pathway that their identifiers have in BiGG, VMH, KEGG or MetaCyc, so a group may be only a fragment of its pathway.

1. UDPglucose 4-epimerase (rxn00214), EC 5.1.3.2
   UDP-glucose <=> UDP-galactose  (cytosol)

2. UDP-D-galactopyranose furanomutase (rxn00358), EC 5.4.99.9
   UDP-galactose <=> UDP-D-galacto-1,4-furanose  (cytosol)

3. UDPglucose:alpha-D-galactose-1-phosphate uridylyltransferase (rxn00701), EC 2.7.7.12
   UDP-glucose + D-Galactose 1-phosphate <=> UDP-galactose + Glucose-1-phosphate  (cytosol)

4. Galactosylglycerol galactohydrolase (rxn00819), EC 3.2.1.22
   H2O + Galactosylglycerol => Glycerol + Galactose  (cytosol)

5. ATP:D-galactose 1-phosphotransferase (rxn00808), EC 2.7.1.6
   ATP + Galactose => ADP + D-Galactose 1-phosphate  (cytosol)

6. 1-alpha-D-Galactosyl-myo-inositol galactohydrolase (rxn00890), EC 3.2.1.22
   H2O + Galactinol => Galactose + L-Inositol  (cytosol)

7. Epimelibiose galactohydrolase (rxn00977), EC 3.2.1.22
   H2O + Epimelibiose => Galactose + D-Mannose  (cytosol)

8. Melibiitol galactohydrolase (rxn02093), EC 3.2.1.22
   H2O + Melibiitol => Galactose + Sorbitol  (cytosol)

9. ATP:D-tagatose-6-phosphate 1-phosphotransferase (rxn02314), EC 2.7.1.11, 2.7.1.144, 2.7.1.145, 2.7.1.56
   ATP + D-Tagatose 6-phosphate => ADP + D-Tagatose 1,6-biphosphate  (cytosol)

10. ITP:D-Tagatose 6-phosphate 1-phosphotransferase (rxn02317), EC 2.7.1.11
   ITP + D-Tagatose 6-phosphate <=> IDP + D-Tagatose 1,6-biphosphate  (cytosol)

11. CTP:D-Tagatose 6-phosphate 1-phosphotransferase (rxn02315), EC 2.7.1.11
   CTP + D-Tagatose 6-phosphate => CDP + D-Tagatose 1,6-biphosphate  (cytosol)

12. UTP:D-Tagatose 6-phosphate 1-phosphotransferase (rxn02316), EC 2.7.1.11
   UTP + D-Tagatose 6-phosphate => UDP + D-Tagatose 1,6-biphosphate  (cytosol)

13. a-galactosidase (stachyose) (rxn02596), EC 3.2.1.22
   H2O + Stachyose => Galactose + Melitose  (cytosol)

14. Raffinose galactohydrolase (rxn00818), EC 3.2.1.22
   H2O + Melitose => Sucrose + Galactose  (cytosol)

15. alpha-D-Glucoside glucohydrolase (rxn00575), EC 3.2.1.20, 3.2.1.26, 3.2.1.48
   H2O + Sucrose => D-Glucose + D-Fructose  (cytosol)

16. Raffinose fructohydrolase (rxn01737), EC 3.2.1.26
   H2O + Melitose => D-Fructose + Melibiose  (cytosol)

17. alpha-D-Glucoside glucohydrolase (rxn00817), EC 3.2.1.20, 3.2.1.22
   H2O + Melibiose => D-Glucose + Galactose  (cytosol)

18. Stachyose fructohydrolase (rxn02597), EC 3.2.1.26
   H2O + Stachyose => D-Fructose + Manninotriose  (cytosol)

19. rxn03838, EC 3.2.1.22
   H2O + Manninotriose => Galactose + Melibiose  (cytosol)

20. Protein-N(pai)-phosphohistidine:sugar N(pai)-phosphotransferase (rxn06934), EC 2.7.1.69
   H+ + Dulcose + Protein N-pros-phosphohistidine => Galactitol 1-phosphate + Protein histidine  (cytosol)